One subsystem of Path2Models BMID000000141864, a genome-scale metabolic model of Maricaulis maris (strain MCS10): 25 reactions and 30 genes.
The model assigns no subsystems; reactions are grouped by the KEGG pathway of their KEGG reaction, so a group may be only a fragment of its pathway. Arrows are two-way because the pipeline did not curate directions.

1. (S)-3-Hydroxybutanoyl-CoA hydro-lyase, EC 4.2.1.-, 4.2.1.116, 4.2.1.17, 4.2.1.55
   H2O + crotonoyl-CoA(4-) <-> (S)-3-hydroxybutanoyl-CoA(4-)  (intracellular)
   Genes: Mmar10_0543 or Mmar10_1543 or Mmar10_3078 or MetaCyc_GHNB_274_MONOMER or MetaCyc_GHNB_318_MONOMER or MetaCyc_GHNB_1575_MONOMER or MetaCyc_GHNB_1707_MONOMER or MetaCyc_GHNB_1762_MONOMER or MetaCyc_GHNB_2297_MONOMER

2. (S)-3-Hydroxybutanoyl-CoA:NAD+ oxidoreductase, EC 1.1.1.157, 1.1.1.211, 1.1.1.35
   H(+) + NADH(2-) + acetoacetyl-CoA(4-) <-> (S)-3-hydroxybutanoyl-CoA(4-) + NAD(+)  (intracellular)
   Genes: Mmar10_0543 or Mmar10_2653

3. 2-oxoadipate dehydrogenase complex, EC 1.2.1.52, 1.2.4.2, 1.8.1.4, 2.3.1.61
   CoA + 2-oxoadipate(2-) + NAD(+) <-> NADH(2-) + CO(2) + glutaryl-CoA(5-)  (intracellular)
   Genes: Mmar10_2817

4. Glutaryl-CoA:(acceptor) 2,3-oxidoreductase (decarboxylating), EC 1.3.8.6, 1.3.99.7
   CO(2) + crotonoyl-CoA(4-) + a reduced electron-transfer flavoprotein <-> Electron-transferring flavoprotein + glutaryl-CoA(5-)  (intracellular)
   Genes: Mmar10_1661

5. 5-Hydroxykynurenamine decarboxy-lyase, EC 4.1.1.28
   H(+) + 5-hydroxy-L-kynurenine <-> CO(2) + 5-hydroxykynurenamine  (intracellular)
   Genes: Mmar10_1409

6. 5-Hydroxykynurenamine:oxygen oxidoreductase(deaminating)(flavin-containing), EC 1.4.3.4
   H2O + 5-hydroxykynurenamine + dioxygen <-> NH4(+) + H2O + hydrogen peroxide + quinoline-4,6-diol  (intracellular)
   Genes: Mmar10_0141

7. 3-Hydroxykynurenamine:oxygen oxidoreductase(deaminating)(flavin-containing), EC 1.4.3.4
   dioxygen + 3-Hydroxykynurenamine <-> NH4(+) + hydrogen peroxide + quinoline-4,8-diol  (intracellular)
   Genes: Mmar10_0141

8. 5-Hydroxytryptamine:oxygen oxidoreductase(deaminating)(flavin-containing), EC 1.4.3.21, 1.4.3.22, 1.4.3.4
   H(+) + H2O + serotonin + dioxygen <-> H(+) + (5-hydroxyindol-3-yl)acetaldehyde + NH4(+) + hydrogen peroxide  (intracellular)
   Genes: Mmar10_0141 or MetaCyc_GHNB_146_MONOMER

9. Tryptamine:oxygen oxidoreductase(deaminating), EC 1.4.3.21, 1.4.3.22, 1.4.3.4
   H(+) + H2O + dioxygen + tryptaminium <-> H(+) + NH4(+) + hydrogen peroxide + indole-3-acetaldehyde  (intracellular)
   Genes: Mmar10_0141 or MetaCyc_GHNB_146_MONOMER

10. indole-3-acetaldehyde:oxygen oxidoreductase, EC 1.2.3.7
   H2O + dioxygen + indole-3-acetaldehyde <-> H(+) + hydrogen peroxide + indole-3-acetate  (intracellular)

11. 3-Indoleacetonitrile aminohydrolase, EC 3.5.5.1
   H(+) + indole-3-acetonitrile + 2 H2O <-> H(+) + NH4(+) + indole-3-acetate  (intracellular)
   Genes: Mmar10_1113 or MetaCyc_GHNB_377_MONOMER or MetaCyc_GHNB_1488_MONOMER or MetaCyc_GHNB_2311_MONOMER or MetaCyc_GHNB_1135_MONOMER

12. 5-Hydroxy-L-tryptophan decarboxy-lyase, EC 4.1.1.28
   H(+) + 5-hydroxy-L-tryptophan zwitterion <-> CO(2) + serotonin  (intracellular)
   Genes: Mmar10_1409 or MetaCyc_GHNB_1436_MONOMER

13. L-Tryptophan decarboxy-lyase, EC 4.1.1.28
   H(+) + L-tryptophan zwitterion <-> CO(2) + tryptaminium  (intracellular)
   Genes: Mmar10_1409 or MetaCyc_GHNB_1436_MONOMER

14. Acetyl-CoA:acetyl-CoA C-acetyltransferase, EC 2.3.1.16, 2.3.1.9
   CoA + acetoacetyl-CoA(4-) <-> 2 acetyl-CoA(4-)  (intracellular)
   Genes: Mmar10_0542 or Mmar10_0697 or Mmar10_2663 or Mmar10_2665

15. N-Formylanthranilate amidohydrolase, EC 3.5.1.9
   H2O + N-formylanthranilate <-> H(+) + anthranilate + formate  (intracellular)
   Genes: Mmar10_1470

16. L-Kynurenine hydrolase, EC 3.7.1.3
   H2O + L-kynurenine zwitterion <-> H(+) + anthranilate + L-alanine zwitterion  (intracellular)
   Genes: Mmar10_1471 or MetaCyc_GHNB_1499_MONOMER

17. Formylkynurenine hydrolase, EC 3.7.1.3
   H(+) + N-formylanthranilate + L-alanine zwitterion <-> N-formyl-L-kynurenine zwitterion + H2O  (intracellular)
   Genes: Mmar10_1471

18. N-Formyl-L-kynurenine amidohydrolase, EC 3.5.1.9
   H(+) + L-kynurenine zwitterion + formate <-> N-formyl-L-kynurenine zwitterion + H2O  (intracellular)
   Genes: Mmar10_1470

19. L-tryptophan:oxygen 2,3-oxidoreductase (decyclizing), EC 1.13.11.11, 1.13.11.52
   dioxygen + L-tryptophan zwitterion <-> N-formyl-L-kynurenine zwitterion  (intracellular)
   Genes: Mmar10_1469

20. 3-Hydroxy-L-kynurenine hydrolase, EC 3.7.1.3
   H2O + 3-hydroxy-L-kynurenine zwitterion <-> H(+) + L-alanine zwitterion + 3-hydroxyanthranilate  (intracellular)
   Genes: Mmar10_1471 or MetaCyc_GHNB_1499_MONOMER

21. R02670, EC 1.11.1.21, 1.11.1.6
   2 H(+) + 2 hydrogen peroxide + 2 superoxide + Cinnavalininate <-> 2 3-hydroxyanthranilate + 4 dioxygen  (intracellular)
   Genes: Mmar10_2686

22. 3-Hydroxyanthranilate:oxygen 3,4-oxidoreductase (decyclizing), EC 1.13.11.6
   H(+) + cis,cis-2-amino-3-(3-oxoprop-1-enyl)but-2-enedioate <-> 3-hydroxyanthranilate + dioxygen  (intracellular)

23. L-Kynurenine,NADPH:oxygen oxidoreductase (3-hydroxylating), EC 1.14.13.9
   H2O + NADP(+) + 3-hydroxy-L-kynurenine zwitterion <-> H(+) + L-kynurenine zwitterion + dioxygen + NADPH  (intracellular)

24. Aryl-formylamine amidohydrolase, EC 3.5.1.9
   H2O + 5-hydroxy-N-formylkynurenine <-> H(+) + 5-hydroxy-L-kynurenine + formate  (intracellular)
   Genes: Mmar10_1470

25. R04293
   H2O + quinolinate(2-) <-> cis,cis-2-amino-3-(3-oxoprop-1-enyl)but-2-enedioate  (intracellular)

Genes: Mmar10_0543, Mmar10_2653, Mmar10_1543, Mmar10_3078, MetaCyc_GHNB_274_MONOMER, MetaCyc_GHNB_318_MONOMER, MetaCyc_GHNB_1575_MONOMER, MetaCyc_GHNB_1707_MONOMER, MetaCyc_GHNB_1762_MONOMER, MetaCyc_GHNB_2297_MONOMER, Mmar10_0542, Mmar10_0697, Mmar10_2663, Mmar10_2665, Mmar10_1661, Mmar10_0141, Mmar10_1409, MetaCyc_GHNB_1436_MONOMER, Mmar10_1470, Mmar10_2817, Mmar10_1471, MetaCyc_GHNB_1499_MONOMER, Mmar10_1469, MetaCyc_GHNB_146_MONOMER, Mmar10_1113, MetaCyc_GHNB_377_MONOMER, MetaCyc_GHNB_1488_MONOMER, MetaCyc_GHNB_2311_MONOMER, MetaCyc_GHNB_1135_MONOMER, Mmar10_2686

Subsystem: Tryptophan metabolism